Pyrimidine metabolism in Saccharomyces cerevisiae S288C
Subsystem of The Consensus Genome-Scale Metabolic Model of Yeast (hongzhonglu/digital_cell_course), a genome-scale metabolic model of Saccharomyces cerevisiae S288C. It holds 47 reactions and 23 genes.

1. carbamoyl-phosphate synthase (glutamine-hydrolysing), EC 2.1.3.2, 6.3.5.5
   2 ATP + bicarbonate + H2O + L-glutamine → 2 ADP + carbamoyl phosphate + 2 H+ + L-glutamate + phosphate  (cytoplasm)
   Genes: URA2 [YJL130C] and CPA2 [YJR109C] and CPA1 [YOR303W]

2. aspartate carbamoyltransferase, EC 2.1.3.2, 6.3.5.5
   carbamoyl phosphate + L-aspartate → H+ + N-carbamoyl-L-aspartate + phosphate  (cytoplasm)
   Genes: URA2 [YJL130C]

3. dihydroorotase, EC 3.5.2.3
   (S)-dihydroorotate + H2O ⇌ H+ + N-carbamoyl-L-aspartate  (cytoplasm)
   Genes: URA4 [YLR420W]
   Evidence: PMID 2897615

4. dCMP deaminase, EC 3.5.4.12
   dCMP + H+ + H2O ⇌ ammonium + dUMP  (cytoplasm)
   Genes: DCD1 [YHR144C]

5. thymidylate synthase, EC 2.1.1.45
   5,10-methylenetetrahydrofolate + dUMP → dihydrofolic acid + dTMP  (cytoplasm)
   Genes: CDC21 [YOR074C]

6. uridylate kinase (dUMP), EC 2.7.4.14
   ATP + dUMP → ADP + dUDP  (cytoplasm)
   Genes: URA6 [YKL024C]

7. nucleoside diphosphate kinase, EC 2.7.4.6
   ATP + dUDP ⇌ ADP + dUTP  (cytoplasm)
   Genes: YNK1 [YKL067W]

8. dUTP diphosphatase, EC 3.6.1.23
   dUTP + H2O → diphosphate + dUMP + H+  (cytoplasm)
   Genes: HAM1 [YJR069C] or DUT1 [YBR252W]

9. 5'-nucleotidase (dUMP)
   dUMP + H2O → 2'-deoxyuridine + phosphate  (cytoplasm)

10. deoxyuridine kinase (ATP:deoxyuridine)
   2'-deoxyuridine + ATP → ADP + dUMP + H+  (cytoplasm)

11. dihydoorotic acid dehydrogenase, EC 1.3.98.1
   (S)-dihydroorotate + fumarate → orotate + succinate  (cytoplasm)
   Genes: URA1 [YKL216W]
   Evidence: PMID 1409592

12. orotate phosphoribosyltransferase, EC 2.4.2.10
   diphosphate + orotidine 5'-(dihydrogen phosphate) ⇌ orotate + PRPP  (cytoplasm)
   Genes: URA5 [YML106W] or URA10 [YMR271C]

13. uracil phosphoribosyltransferase, EC 2.4.2.9
   PRPP + uracil → diphosphate + UMP  (cytoplasm)
   Genes: FUR1 [YHR128W]

14. UMP kinase, EC 2.7.4.14
   ATP + UMP → ADP + UDP  (cytoplasm)
   Genes: URA6 [YKL024C]

15. nucleoside diphosphate kinase, EC 2.7.4.6
   ATP + dTDP → ADP + dTTP  (cytoplasm)
   Genes: YNK1 [YKL067W]

16. nucleoside-diphosphate kinase (ATP:UDP), EC 2.7.4.6
   ATP + UDP → ADP + UTP  (cytoplasm)
   Genes: YNK1 [YKL067W]

17. CTP synthase (NH3), EC 6.3.4.2
   ammonium + ATP + UTP → ADP + CTP + 2 H+ + phosphate  (cytoplasm)
   Genes: URA7 [YBL039C] or URA8 [YJR103W]

18. ribonucleoside-triphosphate reductase (CTP)
   CTP + H+ + TRX1 → dCTP + H2O + TRX1 disulphide  (cytoplasm)
   Genes: TRX2 [YGR209C]
   Note: alternative MetaNetX ID MNXR137378 (PR #220) | model.S(601,742) curated (PR #222)

19. ribonucleoside-triphosphate reductase (UTP)
   H+ + UTP + TRX1 → dUTP + H2O + TRX1 disulphide  (cytoplasm)
   Genes: TRX2 [YGR209C]
   Note: alternative MetaNetX ID MNXR137379 (PR #220) | model.S(601,744) curated (PR #222)

20. orotidine-5'-phosphate decarboxylase, EC 4.1.1.23
   H+ + orotidine 5'-(dihydrogen phosphate) → CO2 + UMP  (cytoplasm)
   Genes: URA3 [YEL021W]

21. ribonucleotide reductase, EC 1.17.4.1
   CDP + H+ + TRX1 → dCDP + H2O + TRX1 disulphide  (nucleus)
   Genes: RNR1 [YER070W] or RNR4 [YGR180C] or RNR3 [YIL066C] or RNR2 [YJL026W]
   Note: alternative MetaNetX ID MNXR137339 (PR #220) | model.S(607,748) curated (PR #222)

22. UMP kinase, EC 2.7.4.14
   ATP + UMP → ADP + UDP  (nucleus)
   Genes: URA6 [YKL024C]

23. uridylate kinase (dUMP), EC 2.7.4.14
   ATP + dUMP → ADP + dUDP  (nucleus)
   Genes: URA6 [YKL024C]

24. CMP nucleosidase
   CMP + H2O → cytosine + ribose-5-phosphate  (cytoplasm)

25. cytidylate kinase (CMP)
   ATP + CMP → ADP + CDP  (cytoplasm)
   Genes: URA6 [YKL024C]

26. nucleoside diphosphate kinase, EC 2.7.4.6
   ATP + CDP → ADP + CTP  (cytoplasm)
   Genes: YNK1 [YKL067W]

27. ribonucleotide reductase, EC 1.17.4.1
   CDP + H+ + TRX1 → dCDP + H2O + TRX1 disulphide  (cytoplasm)
   Genes: RNR1 [YER070W] or RNR4 [YGR180C] or RNR3 [YIL066C] or RNR2 [YJL026W]
   Note: alternative MetaNetX ID MNXR137339 (PR #220) | model.S(601,747) curated (PR #222)

28. nucleoside diphosphate kinase, EC 2.7.4.6
   ATP + dCDP → ADP + dCTP  (cytoplasm)
   Genes: YNK1 [YKL067W]

29. cytidylate kinase (dCMP)
   ATP + dCMP ⇌ ADP + dCDP  (cytoplasm)
   Genes: URA6 [YKL024C]

30. alkaline phosphatase, EC 3.1.3.-
   H2O + uridine 2'-phosphate → phosphate + uridine  (cytoplasm)
   Note: added after the Biolog update (PR #149); rhea:37355;uridine 2'-phosphate_P Source

31. pyrimidine-nucleoside phosphorylase (uracil)
   phosphate + uridine ⇌ alpha-D-ribose 1-phosphate(2-) + uracil  (cytoplasm)

32. uridine hydrolase, EC 3.2.2.3
   H2O + uridine → D-ribose + uracil  (cytoplasm)
   Genes: URH1 [YDR400W]
   Evidence: PMID 23670538

33. Uridine 3'-monophosphate phosphohydrolase, EC 3.1.3.6
   H2O + 3'-UMP → phosphate + uridine  (cytoplasm)
   Note: added after the Biolog update (PR #149); rhea:27890;3'-UMP_P Source

34. alkaline phosphatase, EC 3.1.3.-
   H2O + cytidine 2'-phosphate → cytidine + phosphate  (cytoplasm)
   Note: added after the Biolog update (PR #149); rhea:37351;cytidine 2'-phosphate_P Source

35. cytidine nucleosidase, EC 3.2.2.3
   cytidine + H2O → cytosine + D-ribose  (cytoplasm)
   Genes: URH1 [YDR400W]
   Note: New rxns from databases curation (PR #304)

36. deoxynucleotide 3'-phosphatase, EC 3.1.3.34
   H2O + thymidine 3'-monophosphate → phosphate + thymidine  (cytoplasm)
   Note: added after the Biolog update (PR #149); rhea:37247;thymidine 3'-monophosphate_P Source

37. thymidine kinase (ATP:thymidine)
   ATP + thymidine → ADP + dTMP + H+  (cytoplasm)

38. nucleotide-specific phosphatase (thymidine 5'-monophosphate)
   H2O + thymidine 5'-monophosphate → phosphate + thymidine  (cytoplasm)
   Note: added after the Biolog update (PR #149); thymidine 5'-monophosphate_P Source

39. nucleoside diphosphate kinase, EC 2.7.4.6
   ATP + CDP → ADP + CTP  (mitochondrion)
   Genes: YNK1 [YKL067W]
   Note: New rxns from databases curation (PR #304)

40. nucleoside diphosphate kinase, EC 2.7.4.6
   ATP + dADP → ADP + dATP  (mitochondrion)
   Genes: YNK1 [YKL067W]
   Note: New rxns from databases curation (PR #304)

41. nucleoside diphosphate kinase, EC 2.7.4.6
   ATP + dCDP → ADP + dCTP  (mitochondrion)
   Genes: YNK1 [YKL067W]
   Note: New rxns from databases curation (PR #304)

42. nucleoside diphosphate kinase, EC 2.7.4.6
   ATP + dGDP → ADP + dGTP  (mitochondrion)
   Genes: YNK1 [YKL067W]
   Note: New rxns from databases curation (PR #304)

43. nucleoside diphosphate kinase, EC 2.7.4.6
   ATP + dTDP → ADP + dTTP  (mitochondrion)
   Genes: YNK1 [YKL067W]
   Note: New rxns from databases curation (PR #304)

44. nucleoside diphosphate kinase, EC 2.7.4.6
   ATP + GDP → ADP + GTP  (mitochondrion)
   Genes: YNK1 [YKL067W]
   Note: New rxns from databases curation (PR #304)

45. nucleoside diphosphate kinase, EC 2.7.4.6
   ATP + IDP → ADP + ITP  (mitochondrion)
   Genes: YNK1 [YKL067W]
   Note: New rxns from databases curation (PR #304)

46. nucleoside diphosphate kinase, EC 2.7.4.6
   ATP + dIDP ⇌ ADP + dITP  (mitochondrion)
   Genes: YNK1 [YKL067W]
   Note: New rxns from databases curation (PR #304)

47. nucleoside diphosphate kinase, EC 2.7.4.6
   ATP + dUDP ⇌ ADP + dUTP  (mitochondrion)
   Genes: YNK1 [YKL067W]
   Note: New rxns from databases curation (PR #304)

Genes: URA2, CPA2, CPA1, URA7, URA8, DCD1, URA4, HAM1, DUT1, URA1, YNK1, URA5, URA10, URA3, TRX2, RNR1, RNR4, RNR3, RNR2, CDC21, URA6, FUR1, URH1